One subsystem of SRR9220463.asm1 (Gibbons-Lab/2021_microbiome_course_data), a genome-scale metabolic model of an organism or community that the file does not name: 47 reactions and 19 genes.
The model file names no subsystems; reactions are grouped by the subsystem or pathway that their identifiers have in BiGG, VMH, KEGG or MetaCyc, so a group may be only a fragment of its pathway.

reaction | equation | compartment | EC | gene rule | PMID
Adenylate kinase (Inorganic triphosphate) | AMP + Inorganic triphosphate <=> ADP + Diphosphate | cytosol | 2.7.4.3 | k141_32_39 | -
Adenylate kinase (Inorganic triphosphate) | AMP + Inorganic triphosphate <=> ADP + Diphosphate | cytosol | - | k141_32_39 | -
NCAIR synthetase and NCAIR mutase | 5-amino-1-(5-phospho-D-ribosyl)imidazole + ATP + Bicarbonate => 5-amino-1-(5-phospho-D-ribosyl)imidazole-4-carboxylate + ADP + H+ + Phosphate | cytosol | - | k141_109_11 and k141_109_12 | -
ATP pyridoxal 5'-phosphotransferase | ATP + Pyridoxamine => ADP + Pyridoxamine 5'-phosphate + H+ | cytosol | - | k141_240_150 | -
Carbamate kinase | ATP + CO2 + Ammonium => ADP + Carbamoyl phosphate + 2 H+ | cytosol | - | k141_254_111 | -
Aspartate carbamoyltransferase | L-Aspartate + Carbamoyl phosphate => N-Carbamoyl-L-aspartate + H+ + Phosphate | cytosol | - | k141_154_28 | -
DTTP cytidine 5'-phosphotransferase | Cytidine + DTTP <=> CMP + DTDP + H+ | cytosol | - | k141_144_2 | -
CTP synthase  NH3 | ATP + Ammonium + UTP => ADP + CTP + 2 H+ + Phosphate | cytosol | 6.3.4.2 | k141_254_216 | -
Cytidine kinase (ATP) | ATP + Cytidine => ADP + CMP + H+ | cytosol | - | k141_144_2 | -
Cytidine kinase (GTP) | Cytidine + GTP => CMP + GDP + H+ | cytosol | - | k141_144_2 | -
Cytidylate kinase (dCMP,dGTP) | Cytidine + DGTP <=> CMP + DGDP + H+ | cytosol | - | k141_144_2 | -
DATP cytidine 5'-phosphotransferase | Cytidine + DATP => CMP + DADP + H+ | cytosol | - | k141_144_2 | -
DATP uridine 5'-phosphotransferase | DATP + Uridine => DADP + UMP + H+ | cytosol | - | k141_144_2 | -
DCTP cytidine 5'-phosphotransferase | Cytidine + DCTP => CMP + DCDP + H+ | cytosol | - | k141_144_2 | -
DGTP uridine 5'-phosphotransferase | DGTP + Uridine => DGDP + UMP + H+ | cytosol | - | k141_144_2 | -
Dihydoorotic acid dehydrogenase NAD | (S)-Dihydroorotate + NAD+ => H+ + NADH + Orotate | cytosol | - | k141_141_122 | -
Deoxyribokinase | ATP + Deoxyribose => 2-Deoxy-D-ribose 5-phosphate + ADP + H+ | cytosol | - | k141_167_87 | -
DTTP uridine 5'-phosphotransferase | DTTP + Uridine => DTDP + UMP + H+ | cytosol | - | k141_144_2 | -
DUTP cytidine 5'-phosphotransferase | Cytidine + DUTP => CMP + DUDP + H+ | cytosol | - | k141_144_2 | -
DUTP diphosphatase | DUTP + H2O => DUMP + Diphosphate + H+ | cytosol | - | k141_162_17 | -
5'-nucleotidase (dUMP) | DUMP + H2O => Deoxyuridine + Phosphate | cytosol | - | k141_130_111 | -
Deoxyuridine phosphorylase | Deoxyuridine + Phosphate <=> 2-Deoxy-D-ribose 1-phosphate + Uracil | cytosol | - | k141_159_143 or k141_159_145 | -
Purine-nucleoside phosphorylase (Deoxyadenosine) | Deoxyadenosine + Phosphate <=> 2-Deoxy-D-ribose 1-phosphate + Adenine | cytosol | - | k141_159_145 | -
Purine-nucleoside phosphorylase (Deoxyguanosine) | Deoxyguanosine + Phosphate <=> 2-Deoxy-D-ribose 1-phosphate + Guanine | cytosol | - | k141_159_145 | -
Purine-nucleoside phosphorylase (Deoxyinosine) | Deoxyinosine + Phosphate <=> 2-Deoxy-D-ribose 1-phosphate + Hypoxanthine | cytosol | - | k141_159_145 | -
Purine-nucleoside phosphorylase (Inosine) | Inosine + Phosphate <=> Hypoxanthine + Alpha-D-Ribose 1-phosphate | cytosol | - | k141_159_145 | -
Purine-nucleoside phosphorylase (Adenosine) | Adenosine + Phosphate <=> Adenine + Alpha-D-Ribose 1-phosphate | cytosol | - | k141_159_145 | -
Purine-nucleoside phosphorylase (Xanthosine) | Phosphate + Xanthosine <=> Alpha-D-Ribose 1-phosphate + Xanthine | cytosol | - | k141_159_145 | -
Pyrimidine-nucleoside phosphorylase (cytosine) | Cytidine + Phosphate <=> Cytosine + Alpha-D-Ribose 1-phosphate | cytosol | - | k141_159_143 | -
DUTP uridine 5'-phosphotransferase | DUTP + Uridine => DUDP + UMP + H+ | cytosol | - | k141_144_2 | -
Glutamyl-tRNA synthetase | ATP + L-Glutamate + TRNA (Glu) => AMP + L-Glutamyl-tRNA(Glu) + Diphosphate | cytosol | - | k141_186_93 | -
5-Methylcytosine aminohydrolase | 5-Methylcytosine + H2O + H+ => Ammonium + Thymine | cytosol | 3.5.4.1 | k141_1_111 or k141_32_169 | -
Nucleoside triphosphate pyrophosphorylase (ditp) | DITP(4-) + H2O => DIMP C10H12N4O7P + Diphosphate + H+ | cytosol | - | k141_254_24 | -
Nucleoside triphosphate pyrophosphorylase (xtp) | H2O + XTP => Diphosphate + Xanthosine 5'-phosphate + H+ | cytosol | - | k141_254_24 | -
Nucleoside triphosphate pyrophosphorylase (dgtp) | DGTP + H2O => DGMP + Diphosphate + H+ | cytosol | - | k141_254_24 | -
Nucleoside triphosphate pyrophosphorylase (gtp) | GTP + H2O => GMP + Diphosphate + H+ | cytosol | - | k141_254_24 | -
Nucleoside triphosphate pyrophosphorylase (utp) | H2O + UTP => Diphosphate + UMP + H+ | cytosol | - | k141_254_24 | -
Nucleoside triphosphate pyrophosphorylase (itp) | H2O + ITP => IMP + Diphosphate + H+ | cytosol | - | k141_254_24 | -
Purine-nucleoside phosphorylase (Guanosine) | Guanosine + Phosphate => Guanine + Alpha-D-Ribose 1-phosphate | cytosol | - | k141_159_145 | -
Pyrimidine-nucleoside phosphorylase (uracil) | Phosphate + Uridine => Alpha-D-Ribose 1-phosphate + Uracil | cytosol | - | k141_159_143 | -
UTP cytidine 5'-phosphotransferase | Cytidine + UTP => CMP + UDP + H+ | cytosol | - | k141_144_2 | -
DCTP uridine 5'-phosphotransferase | DCTP + Uridine => DCDP + UMP + H+ | cytosol | - | k141_144_2 | -
UTP uridine 5'-phosphotransferase | Uridine + UTP => UDP + UMP + H+ | cytosol | - | k141_144_2 | -
Uridine kinase (ATP:Uridine) | ATP + Uridine => ADP + UMP + H+ | cytosol | - | k141_144_2 | -
Uridine kinase (GTP:Uridine) | GTP + Uridine => GDP + UMP + H+ | cytosol | - | k141_144_2 | -
Uridine kinase (ITP:Uridine) | ITP + Uridine => IDP + UMP + H+ | cytosol | - | k141_144_2 | -
ITP cytidine 5'-phosphotransferase | Cytidine + ITP => CMP + IDP + H+ | cytosol | - | k141_262_112 | -

Genes: k141_32_39, k141_109_11, k141_109_12, k141_154_28, k141_240_150, k141_254_111, k141_144_2, k141_254_216, k141_141_122, k141_167_87, k141_159_143, k141_159_145, k141_162_17, k141_186_93, k141_1_111, k141_32_169, k141_130_111, k141_254_24, k141_262_112

Subsystem: Nucleotide Metabolism